Transport, extracellular in Mus musculus (part 9 of 39)
Subsystem of Post-synaptic neuron GSMM (SchroederLabWSU/ecMMU1868-TPS), a genome-scale metabolic model of Mus musculus. It holds 6163 reactions and 291 genes.

1108. Transport of L-Phenylalanine into the intestinal cells by ATB0 transporter
   Chloride [extracellular] + 2 Sodium [extracellular] + L-Phenylalanine [extracellular] + 2.24251 prot_Q9JMA9 [cytoplasm] => Chloride [cytoplasm] + 2 Sodium [cytoplasm] + L-Phenylalanine [cytoplasm]
   Genes: Slc6a14
   MetaNetX MNXR102623

1109. L-phenylalanine transport via diffusion (extracellular to cytosol) (reversible)
   L-Phenylalanine [cytoplasm] + 891.071 prot_Q5ND23 [cytoplasm] => L-Phenylalanine [extracellular]
   Genes: Slc43a2
   Rhea 27950, 27951; MetaNetX MNXR102637

1110. Phenylalanine Transport by B0At3
   Chloride [extracellular] + Sodium [extracellular] + L-Phenylalanine [extracellular] + 0.462474 prot_O88576 [cytoplasm] + 0.167476 prot_Q9ESG4 [cytoplasm] => Chloride [cytoplasm] + Sodium [cytoplasm] + L-Phenylalanine [cytoplasm]
   Genes: Slc6a18 and Cltrn

1111. L-phenylalanine transport via diffusion (extracellular to cytosol) (reversible)
   L-Phenylalanine [cytoplasm] + 3.22135 prot_Q8BSM7 [cytoplasm] => L-Phenylalanine [extracellular]
   Genes: Slc43a1
   Rhea 27950, 27951; MetaNetX MNXR102637

1112. L-phenylalanine transport in via sodium symport
   Sodium [extracellular] + L-Phenylalanine [extracellular] + 2.35561 prot_Q8CFE6 [cytoplasm] => Sodium [cytoplasm] + L-Phenylalanine [cytoplasm]
   Genes: Slc38a2
   MetaNetX MNXR102636

1113. Transport of L-Threonine into the cell and efflux of L-Phenylalanine out of the cell by LAT2 on the basolateral surfaces of kidney and intestine and Amino Acid-Polyamine-Organocation (APC) TCDB:2.A.3.8.1
   L-Phenylalanine [cytoplasm] + 8.96439 prot_Q9QXW9 [cytoplasm] + L-Threonine [extracellular] => L-Phenylalanine [extracellular] + L-Threonine [cytoplasm]
   Genes: Slc7a8
   MetaNetX MNXR104844

1114. L-phenylalanine transport in via sodium symport
   Sodium [extracellular] + L-Phenylalanine [extracellular] + 4.96053 prot_P70423 [cytoplasm] => Sodium [cytoplasm] + L-Phenylalanine [cytoplasm]
   Genes: Slc7a3
   MetaNetX MNXR102636

1115. Transport of L-Tyrosine into the cell and efflux of L-Phenylalanine out of the cell by LAT2 on the basolateral surfaces of kidney and intestine and Amino Acid-Polyamine-Organocation (APC) TCDB:2.A.3.8.1
   L-Phenylalanine [cytoplasm] + 8.96439 prot_Q9QXW9 [cytoplasm] + L-Tyrosine [extracellular] => L-Phenylalanine [extracellular] + L-Tyrosine [cytoplasm]
   Genes: Slc7a8
   MetaNetX MNXR104997

1116. L-phenylalanine transport in via sodium symport
   Sodium [extracellular] + L-Phenylalanine [extracellular] + 2.24251 prot_Q9JMA9 [cytoplasm] => Sodium [cytoplasm] + L-Phenylalanine [cytoplasm]
   Genes: Slc6a14
   MetaNetX MNXR102636

1117. Transport of L-Valine into the cell and efflux of L-Phenylalanine out of the cell by LAT2 on the basolateral surfaces of kidney and intestine and Amino Acid-Polyamine-Organocation (APC) TCDB:2.A.3.8.1
   L-Phenylalanine [cytoplasm] + 8.96439 prot_Q9QXW9 [cytoplasm] + L-Valine [extracellular] => L-Phenylalanine [extracellular] + L-Valine [cytoplasm]
   Genes: Slc7a8
   MetaNetX MNXR105185

1118. L-phenylalanine transport in via sodium symport
   Sodium [extracellular] + L-Phenylalanine [extracellular] + 2.68208 prot_E9QJY0 [cytoplasm] => Sodium [cytoplasm] + L-Phenylalanine [cytoplasm]
   Genes: Slc7a2
   MetaNetX MNXR102636

1119. Amino Acid-Polyamine-Organocation (APC) TCDB:2.A.3.8.1
   L-Phenylalanine [cytoplasm] + 3.7228 prot_Q3UG45 [cytoplasm] + L-Serine [extracellular] => L-Phenylalanine [extracellular] + L-Serine [cytoplasm]
   Genes: Slc7a5
   MetaNetX MNXR105541

1120. L-phenylalanine transport in via sodium symport
   Sodium [extracellular] + L-Phenylalanine [extracellular] + 7.26202 prot_Q8K2P7 [cytoplasm] => Sodium [cytoplasm] + L-Phenylalanine [cytoplasm]
   Genes: Slc38a1
   MetaNetX MNXR102636

1121. Amino Acid-Polyamine-Organocation (APC) TCDB:2.A.3.8.1
   L-Phenylalanine [cytoplasm] + 3.7228 prot_Q3UG45 [cytoplasm] + L-Tryptophan [extracellular] => L-Phenylalanine [extracellular] + L-Tryptophan [cytoplasm]
   Genes: Slc7a5
   MetaNetX MNXR105561

1122. L-phenylalanine transport in via sodium symport
   Sodium [extracellular] + L-Phenylalanine [extracellular] + 2.65759 prot_Q3UTL4 [cytoplasm] => Sodium [cytoplasm] + L-Phenylalanine [cytoplasm]
   Genes: Slc7a1
   MetaNetX MNXR102636

1123. Amino Acid-Polyamine-Organocation (APC) TCDB:2.A.3.8.1 (reversible)
   L-Phenylalanine [cytoplasm] + L-Proline [extracellular] + 1.22443 prot_Q3UG45 [cytoplasm] => L-Phenylalanine [extracellular] + L-Proline [cytoplasm]
   Genes: Slc7a5
   MetaNetX MNXR105571

1124. L-phenylalanine transport in via sodium symport
   Sodium [extracellular] + L-Phenylalanine [extracellular] + 0.00307685 prot_Q9CVZ0 [cytoplasm] => Sodium [cytoplasm] + L-Phenylalanine [cytoplasm]
   Genes: Slc38a4
   MetaNetX MNXR102636

1125. Y+LAT2 Utilized transport
   L-Alanine [extracellular] + Sodium [extracellular] + L-Phenylalanine [cytoplasm] + 0.205266 prot_A0A1D5RMA4 [cytoplasm] => L-Alanine [cytoplasm] + Sodium [cytoplasm] + L-Phenylalanine [extracellular]
   Genes: Slc7a6
   MetaNetX MNXR105632

1126. L-phenylalanine transport in via sodium symport
   Sodium [extracellular] + L-Phenylalanine [extracellular] + 0.90759 prot_Q3TRY2 [cytoplasm] + 0.37504 prot_Q9ESG4 [cytoplasm] => Sodium [cytoplasm] + L-Phenylalanine [cytoplasm]
   Genes: Slc6a19 and Cltrn
   MetaNetX MNXR102636

1127. Y+LAT2 Utilized transport
   Sodium [extracellular] + L-Phenylalanine [cytoplasm] + 0.205266 prot_A0A1D5RMA4 [cytoplasm] + L-Serine [extracellular] => Sodium [cytoplasm] + L-Phenylalanine [extracellular] + L-Serine [cytoplasm]
   Genes: Slc7a6
   MetaNetX MNXR105652

1128. L-phenylalanine transport in via sodium symport
   Sodium [extracellular] + L-Phenylalanine [extracellular] + 1.44626 prot_C7ECU2 [cytoplasm] => Sodium [cytoplasm] + L-Phenylalanine [cytoplasm]
   Genes: Ace2
   MetaNetX MNXR102636

1129. Y+LAT2 Utilized transport
   L-Methionine [extracellular] + Sodium [extracellular] + L-Phenylalanine [cytoplasm] + 0.205266 prot_A0A1D5RMA4 [cytoplasm] => L-Methionine [cytoplasm] + Sodium [cytoplasm] + L-Phenylalanine [extracellular]
   Genes: Slc7a6
   MetaNetX MNXR105664

1130. L-phenylalanine transport via diffusion (extracellular to cytosol)
   L-Phenylalanine [extracellular] + 1.75439 prot_Q3U9N9 [cytoplasm] => L-Phenylalanine [cytoplasm]
   Genes: Slc16a10
   Rhea 27950, 27951; MetaNetX MNXR102637

1131. Y+LAT2 Utilized transport
   Sodium [extracellular] + L-Phenylalanine [cytoplasm] + 0.205266 prot_A0A1D5RMA4 [cytoplasm] + L-Tryptophan [extracellular] => Sodium [cytoplasm] + L-Phenylalanine [extracellular] + L-Tryptophan [cytoplasm]
   Genes: Slc7a6
   MetaNetX MNXR105679

1132. L-phenylalanine transport via diffusion (extracellular to cytosol)
   L-Phenylalanine [extracellular] + 891.071 prot_Q5ND23 [cytoplasm] => L-Phenylalanine [cytoplasm]
   Genes: Slc43a2
   Rhea 27950, 27951; MetaNetX MNXR102637

1133. Y+LAT2 Utilized transport
   Sodium [extracellular] + L-Phenylalanine [cytoplasm] + 0.205266 prot_A0A1D5RMA4 [cytoplasm] + L-Tyrosine [extracellular] => Sodium [cytoplasm] + L-Phenylalanine [extracellular] + L-Tyrosine [cytoplasm]
   Genes: Slc7a6
   MetaNetX MNXR105710

1134. L-phenylalanine transport via diffusion (extracellular to cytosol)
   L-Phenylalanine [extracellular] + 3.22135 prot_Q8BSM7 [cytoplasm] => L-Phenylalanine [cytoplasm]
   Genes: Slc43a1
   Rhea 27950, 27951; MetaNetX MNXR102637

1135. Y+LAT2 Utilized transport
   L-Leucine [extracellular] + Sodium [extracellular] + L-Phenylalanine [cytoplasm] + 0.205266 prot_A0A1D5RMA4 [cytoplasm] => L-Leucine [cytoplasm] + Sodium [cytoplasm] + L-Phenylalanine [extracellular]
   Genes: Slc7a6
   MetaNetX MNXR105735

1136. Transport of L-Threonine into the cell and efflux of L-Phenylalanine out of the cell by LAT2 on the basolateral surfaces of kidney and intestine and Amino Acid-Polyamine-Organocation (APC) TCDB:2.A.3.8.1 (reversible)
   L-Phenylalanine [extracellular] + 8.96439 prot_Q9QXW9 [cytoplasm] + L-Threonine [cytoplasm] => L-Phenylalanine [cytoplasm] + L-Threonine [extracellular]
   Genes: Slc7a8
   MetaNetX MNXR104844

1137. Y+LAT2 Utilized transport
   Sodium [extracellular] + L-Phenylalanine [cytoplasm] + L-Proline [extracellular] + 0.205266 prot_A0A1D5RMA4 [cytoplasm] => Sodium [cytoplasm] + L-Phenylalanine [extracellular] + L-Proline [cytoplasm]
   Genes: Slc7a6
   MetaNetX MNXR105750

1138. Transport of L-Tyrosine into the cell and efflux of L-Phenylalanine out of the cell by LAT2 on the basolateral surfaces of kidney and intestine and Amino Acid-Polyamine-Organocation (APC) TCDB:2.A.3.8.1 (reversible)
   L-Phenylalanine [extracellular] + 8.96439 prot_Q9QXW9 [cytoplasm] + L-Tyrosine [cytoplasm] => L-Phenylalanine [cytoplasm] + L-Tyrosine [extracellular]
   Genes: Slc7a8
   MetaNetX MNXR104997

1139. Y+LAT2 Utilized transport
   Sodium [extracellular] + L-Phenylalanine [cytoplasm] + 0.205266 prot_A0A1D5RMA4 [cytoplasm] + L-Valine [extracellular] => Sodium [cytoplasm] + L-Phenylalanine [extracellular] + L-Valine [cytoplasm]
   Genes: Slc7a6
   MetaNetX MNXR105775

1140. Transport of L-Valine into the cell and efflux of L-Phenylalanine out of the cell by LAT2 on the basolateral surfaces of kidney and intestine and Amino Acid-Polyamine-Organocation (APC) TCDB:2.A.3.8.1 (reversible)
   L-Phenylalanine [extracellular] + 8.96439 prot_Q9QXW9 [cytoplasm] + L-Valine [cytoplasm] => L-Phenylalanine [cytoplasm] + L-Valine [extracellular]
   Genes: Slc7a8
   MetaNetX MNXR105185

1141. Y+LAT2 Utilized transport
   Sodium [extracellular] + L-Phenylalanine [cytoplasm] + 0.205266 prot_A0A1D5RMA4 [cytoplasm] + L-Threonine [extracellular] => Sodium [cytoplasm] + L-Phenylalanine [extracellular] + L-Threonine [cytoplasm]
   Genes: Slc7a6
   MetaNetX MNXR105787

1142. Amino Acid-Polyamine-Organocation (APC) TCDB:2.A.3.8.1 (reversible)
   L-Phenylalanine [extracellular] + 3.7228 prot_Q3UG45 [cytoplasm] + L-Serine [cytoplasm] => L-Phenylalanine [cytoplasm] + L-Serine [extracellular]
   Genes: Slc7a5
   MetaNetX MNXR105541

1143. Amino Acid-Polyamine-Organocation (APC) TCDB:2.A.3.8.15
   L-Lysine [extracellular] + L-Phenylalanine [cytoplasm] + 0.142818 prot_F7AUJ6 [cytoplasm] => L-Lysine [cytoplasm] + L-Phenylalanine [extracellular]
   Genes: Slc7a9
   MetaNetX MNXR105909

1144. Y+LAT2 Utilized transport
   L-Lysine [cytoplasm] + Sodium [extracellular] + L-Proline [extracellular] + 0.286707 prot_A0A1D5RMA4 [cytoplasm] => L-Lysine [extracellular] + Sodium [cytoplasm] + L-Proline [cytoplasm]
   Genes: Slc7a6
   MetaNetX MNXR105873

1145. Amino Acid-Polyamine-Organocation (APC) TCDB:2.A.3.8.15
   L-Lysine [extracellular] + 0.808312 prot_F7AUJ6 [cytoplasm] + L-Tyrosine [cytoplasm] => L-Lysine [cytoplasm] + L-Tyrosine [extracellular]
   Genes: Slc7a9
   MetaNetX MNXR105910

1146. Y+LAT2 Utilized transport
   L-Asparagine [extracellular] + L-Lysine [cytoplasm] + Sodium [extracellular] + 0.533284 prot_A0A1D5RMA4 [cytoplasm] => L-Asparagine [cytoplasm] + L-Lysine [extracellular] + Sodium [cytoplasm]
   Genes: Slc7a6
   MetaNetX MNXR105878

1147. Amino Acid-Polyamine-Organocation (APC) TCDB:2.A.3.8.15
   L-Lysine [extracellular] + L-Proline [cytoplasm] + 0.0457531 prot_F7AUJ6 [cytoplasm] => L-Lysine [cytoplasm] + L-Proline [extracellular]
   Genes: Slc7a9
   MetaNetX MNXR105913

1148. Y+LAT2 Utilized transport
   L-Lysine [cytoplasm] + Sodium [extracellular] + 0.533284 prot_A0A1D5RMA4 [cytoplasm] + L-Valine [extracellular] => L-Lysine [extracellular] + Sodium [cytoplasm] + L-Valine [cytoplasm]
   Genes: Slc7a6
   MetaNetX MNXR105883

1149. Amino Acid-Polyamine-Organocation (APC) TCDB:2.A.3.8.15
   L-Lysine [extracellular] + 1.05769 prot_F7AUJ6 [cytoplasm] + L-Valine [cytoplasm] => L-Lysine [cytoplasm] + L-Valine [extracellular]
   Genes: Slc7a9
   MetaNetX MNXR105915

1150. Y+LAT2 Utilized transport
   L-Lysine [cytoplasm] + Sodium [extracellular] + 0.533284 prot_A0A1D5RMA4 [cytoplasm] + L-Threonine [extracellular] => L-Lysine [extracellular] + Sodium [cytoplasm] + L-Threonine [cytoplasm]
   Genes: Slc7a6
   MetaNetX MNXR105888

1151. Amino Acid-Polyamine-Organocation (APC) TCDB:2.A.3.8.15
   L-Lysine [extracellular] + 1.05769 prot_F7AUJ6 [cytoplasm] + L-Threonine [cytoplasm] => L-Lysine [cytoplasm] + L-Threonine [extracellular]
   Genes: Slc7a9
   MetaNetX MNXR105916

1152. Transport of L-Threonine into the intestinal cells by ATB0 transporter
   Chloride [extracellular] + 2 Sodium [extracellular] + 7.77169 prot_Q9JMA9 [cytoplasm] + L-Threonine [extracellular] => Chloride [cytoplasm] + 2 Sodium [cytoplasm] + L-Threonine [cytoplasm]
   Genes: Slc6a14
   MetaNetX MNXR104837

1153. Amino Acid-Polyamine-Organocation (APC) TCDB:2.A.3.8.1
   21.7498 prot_Q3UG45 [cytoplasm] + L-Serine [extracellular] + L-Threonine [cytoplasm] => L-Serine [cytoplasm] + L-Threonine [extracellular]
   Genes: Slc7a5
   MetaNetX MNXR105548

1154. Amino Acid-Polyamine-Organocation (APC) TCDB:2.A.3.8.1 (reversible)
   21.7498 prot_Q3UG45 [cytoplasm] + L-Serine [cytoplasm] + L-Tryptophan [extracellular] => L-Serine [extracellular] + L-Tryptophan [cytoplasm]
   Genes: Slc7a5
   MetaNetX MNXR105540

1155. L serine reversible transport via proton symport
   Proton [extracellular] + 5.96704 prot_Q8K4D3 [cytoplasm] + L-Serine [extracellular] => Proton [cytoplasm] + L-Serine [cytoplasm]
   Genes: Slc36a1
   Rhea 28887, 28888; MetaNetX MNXR104352

1156. Amino Acid-Polyamine-Organocation (APC) TCDB:2.A.3.8.1 (reversible)
   13.2496 prot_Q3UG45 [cytoplasm] + L-Serine [cytoplasm] + L-Tyrosine [extracellular] => L-Serine [extracellular] + L-Tyrosine [cytoplasm]
   Genes: Slc7a5
   MetaNetX MNXR105542

1157. L-serine via sodium symport
   Sodium [extracellular] + 8.42432 prot_Q8K2P7 [cytoplasm] + L-Serine [extracellular] => Sodium [cytoplasm] + L-Serine [cytoplasm]
   Genes: Slc38a1
   Rhea 29575, 29576; MetaNetX MNXR104346

1158. Amino Acid-Polyamine-Organocation (APC) TCDB:2.A.3.8.1 (reversible)
   L-Proline [extracellular] + 1.22443 prot_Q3UG45 [cytoplasm] + L-Serine [cytoplasm] => L-Proline [cytoplasm] + L-Serine [extracellular]
   Genes: Slc7a5
   MetaNetX MNXR105545

1159. Aspartate intake by system ASCT-1 transporter
   L-Aspartate [extracellular] + Sodium [extracellular] + L-Proline [cytoplasm] + 4.7077 prot_Q3US35 [cytoplasm] => L-Aspartate [cytoplasm] + Sodium [cytoplasm] + L-Proline [extracellular]
   Genes: Slc1a4
   MetaNetX MNXR96096

1160. Diffusion of aspartate into blood
   L-Aspartate [cytoplasm] => L-Aspartate [extracellular]
   MetaNetX MNXR96107

1161. L-aspartate transport via Na, H symport and K antiport
   L-Aspartate [extracellular] + Proton [extracellular] + Potassium [cytoplasm] + 3 Sodium [extracellular] + 2.59567 prot_A0A1W2P762 [cytoplasm] => L-Aspartate [cytoplasm] + Proton [cytoplasm] + Potassium [extracellular] + 3 Sodium [cytoplasm]
   Genes: Slc1a6
   MetaNetX MNXR96108

1162. H+/K+ gastric/non-gastric P-ATPase and ABC ATPase, EC 3.6.3.10, 3.6.3.12
   Adenosine Triphosphate [cytoplasm] + Water [cytoplasm] + Potassium [extracellular] + 0.00153634 prot_F6S7B0 [cytoplasm] + 0.0149085 prot_P50992 [cytoplasm] => Adenosine Diphosphate [cytoplasm] + Proton [extracellular] + Potassium [cytoplasm] + Orthophosphate [cytoplasm]
   Genes: Atp4a and Atp4b
   Rhea 16777, 16778; MetaNetX MNXR100657

1163. D-aspartate transport via Na, H symport and K antiport
   D-Aspartate [extracellular] + Proton [extracellular] + Potassium [cytoplasm] + 3 Sodium [extracellular] + 2.59567 prot_A0A1W2P762 [cytoplasm] => D-Aspartate [cytoplasm] + Proton [cytoplasm] + Potassium [extracellular] + 3 Sodium [cytoplasm]
   Genes: Slc1a6
   MetaNetX MNXR96082

1164. D-aspartate transport, extracellular
   D-Aspartate [cytoplasm] => D-Aspartate [extracellular]
   MetaNetX MNXR96081

1165. D-aspartate transport, extracellular (reversible)
   D-Aspartate [extracellular] => D-Aspartate [cytoplasm]
   MetaNetX MNXR96081

1166. D-aspartate transport via Na, H symport and K antiport
   D-Aspartate [extracellular] + Proton [extracellular] + Potassium [cytoplasm] + 3 Sodium [extracellular] + 1.37443 prot_Q6P1Z8 [cytoplasm] => D-Aspartate [cytoplasm] + Proton [cytoplasm] + Potassium [extracellular] + 3 Sodium [cytoplasm]
   Genes: Slc1a1
   MetaNetX MNXR96082

1167. K+-Cl- cotransport
   Chloride [extracellular] + Potassium [extracellular] + 3.56907 prot_Q9WVL3 [cytoplasm] => Chloride [cytoplasm] + Potassium [cytoplasm]
   Genes: Slc12a7
   MetaNetX MNXR100930

1168. D-aspartate transport via Na, H symport and K antiport
   D-Aspartate [extracellular] + Proton [extracellular] + Potassium [cytoplasm] + 3 Sodium [extracellular] + 1.20774 prot_D3YY51 [cytoplasm] => D-Aspartate [cytoplasm] + Proton [cytoplasm] + Potassium [extracellular] + 3 Sodium [cytoplasm]
   Genes: Slc1a3
   MetaNetX MNXR96082

1169. K+-Cl- cotransport
   Chloride [extracellular] + Potassium [extracellular] + 0.984773 prot_Q3TMR9 [cytoplasm] => Chloride [cytoplasm] + Potassium [cytoplasm]
   Genes: Slc12a5
   MetaNetX MNXR100930

1170. D-aspartate transport via Na, H symport and K antiport
   D-Aspartate [extracellular] + Proton [extracellular] + Potassium [cytoplasm] + 3 Sodium [extracellular] + 8.41042 prot_A2APL5 [cytoplasm] => D-Aspartate [cytoplasm] + Proton [cytoplasm] + Potassium [extracellular] + 3 Sodium [cytoplasm]
   Genes: Slc1a2
   MetaNetX MNXR96082

1171. K+-Cl- cotransport
   Chloride [extracellular] + Potassium [extracellular] + 3.66421 prot_Q6P6P5 [cytoplasm] => Chloride [cytoplasm] + Potassium [cytoplasm]
   Genes: Slc12a6
   MetaNetX MNXR100930

1172. D-aspartate transport via Na, H symport and K antiport
   D-Aspartate [extracellular] + Proton [extracellular] + Potassium [cytoplasm] + 3 Sodium [extracellular] + 1.83636 prot_Q7TQH6 [cytoplasm] => D-Aspartate [cytoplasm] + Proton [cytoplasm] + Potassium [extracellular] + 3 Sodium [cytoplasm]
   Genes: Slc1a7
   MetaNetX MNXR96082

1173. K+-Cl- cotransport
   Chloride [extracellular] + Potassium [extracellular] + 0.0979784 prot_Q9QY65 [cytoplasm] => Chloride [cytoplasm] + Potassium [cytoplasm]
   Genes: Slc12a4
   MetaNetX MNXR100930

1174. L-aspartate transport via Na, H symport and K antiport
   L-Aspartate [extracellular] + Proton [extracellular] + Potassium [cytoplasm] + 3 Sodium [extracellular] + 1.37443 prot_Q6P1Z8 [cytoplasm] => L-Aspartate [cytoplasm] + Proton [cytoplasm] + Potassium [extracellular] + 3 Sodium [cytoplasm]
   Genes: Slc1a1
   MetaNetX MNXR96108

1175. Potassium transport out via proton antiport (reversible)
   Proton [cytoplasm] + Potassium [extracellular] => Proton [extracellular] + Potassium [cytoplasm]
   Rhea 29467, 29468; MetaNetX MNXR100939

1176. L-aspartate transport via Na, H symport and K antiport
   L-Aspartate [extracellular] + Proton [extracellular] + Potassium [cytoplasm] + 3 Sodium [extracellular] + 1.20774 prot_D3YY51 [cytoplasm] => L-Aspartate [cytoplasm] + Proton [cytoplasm] + Potassium [extracellular] + 3 Sodium [cytoplasm]
   Genes: Slc1a3
   MetaNetX MNXR96108

1177. Na+/Ca2+-K+ exchange
   Calcium [extracellular] + Potassium [extracellular] + 4 Sodium [cytoplasm] + 15.8529 prot_B2RQI4 [cytoplasm] => Calcium [cytoplasm] + Potassium [cytoplasm] + 4 Sodium [extracellular]
   Genes: Slc24a4
   MetaNetX MNXR101920

1178. Calcium (Ca+2) transport via diffusion (extracellular to periplasm) (reversible), EC 3.6.3.8
   Calcium [cytoplasm] => Calcium [extracellular]
   Rhea 29671, 29672; MetaNetX MNXR96436

1179. Calcium (Ca+2) transport via diffusion (extracellular to periplasm), EC 3.6.3.8
   Calcium [extracellular] => Calcium [cytoplasm]
   Rhea 29671, 29672; MetaNetX MNXR96436

1180. Ca ATPase
   Adenosine Triphosphate [cytoplasm] + Calcium [cytoplasm] + Water [cytoplasm] + 17.8652 prot_A2ALL9 [cytoplasm] => Adenosine Diphosphate [cytoplasm] + Calcium [extracellular] + Proton [extracellular] + Orthophosphate [cytoplasm]
   Genes: Atp2b3

1181. Calcium / sodium antiporter (1:3), reversible (reversible)
   Calcium [extracellular] + 3 Sodium [cytoplasm] + 8.54555 prot_Q3UTP5 [cytoplasm] => Calcium [cytoplasm] + 3 Sodium [extracellular]
   Genes: Slc8a3
   MetaNetX MNXR96461

1182. Ca ATPase
   Adenosine Triphosphate [cytoplasm] + Calcium [cytoplasm] + Water [cytoplasm] + 1.81031 prot_A0A8I4SZH4 [cytoplasm] => Adenosine Diphosphate [cytoplasm] + Calcium [extracellular] + Proton [extracellular] + Orthophosphate [cytoplasm]
   Genes: Atp2b2

1183. Calcium / sodium antiporter (1:3), reversible (reversible)
   Calcium [extracellular] + 3 Sodium [cytoplasm] + 1.78483 prot_Q8BXB3 [cytoplasm] => Calcium [cytoplasm] + 3 Sodium [extracellular]
   Genes: Slc8a1
   MetaNetX MNXR96461

1184. Ca ATPase
   Adenosine Triphosphate [cytoplasm] + Calcium [cytoplasm] + Water [cytoplasm] + 0.792822 prot_A0A1W2P6X7 [cytoplasm] => Adenosine Diphosphate [cytoplasm] + Calcium [extracellular] + Proton [extracellular] + Orthophosphate [cytoplasm]
   Genes: Atp2b1

1185. Calcium / sodium antiporter (1:3), reversible (reversible)
   Calcium [extracellular] + 3 Sodium [cytoplasm] + 7.92523 prot_Q8K596 [cytoplasm] => Calcium [cytoplasm] + 3 Sodium [extracellular]
   Genes: Slc8a2
   MetaNetX MNXR96461

1186. Ca ATPase
   Adenosine Triphosphate [cytoplasm] + Calcium [cytoplasm] + Water [cytoplasm] + 1826.11 prot_F6V4K0 [cytoplasm] => Adenosine Diphosphate [cytoplasm] + Calcium [extracellular] + Proton [extracellular] + Orthophosphate [cytoplasm]
   Genes: Atp2b4

1187. Transport of Homocarnosine (reversible)
   Calcium [extracellular] + Proton [cytoplasm] + Homocarnosine [extracellular] => Calcium [cytoplasm] + Proton [extracellular] + Homocarnosine [cytoplasm]

1188. Calcium / sodium antiporter (1:3), reversible
   Calcium [cytoplasm] + 3 Sodium [extracellular] + 8.54555 prot_Q3UTP5 [cytoplasm] => Calcium [extracellular] + 3 Sodium [cytoplasm]
   Genes: Slc8a3
   MetaNetX MNXR96461

1189. Na+/Ca2+-K+ exchange
   Calcium [extracellular] + Potassium [extracellular] + 4 Sodium [cytoplasm] + 29.5795 prot_Q99PD7 [cytoplasm] => Calcium [cytoplasm] + Potassium [cytoplasm] + 4 Sodium [extracellular]
   Genes: Slc24a3
   MetaNetX MNXR101920

1190. Calcium / sodium antiporter (1:3), reversible
   Calcium [cytoplasm] + 3 Sodium [extracellular] + 1.78483 prot_Q8BXB3 [cytoplasm] => Calcium [extracellular] + 3 Sodium [cytoplasm]
   Genes: Slc8a1
   MetaNetX MNXR96461

1191. Na+/Ca2+-K+ exchange
   Calcium [extracellular] + Potassium [extracellular] + 4 Sodium [cytoplasm] + 29.3696 prot_Q91WD8 [cytoplasm] => Calcium [cytoplasm] + Potassium [cytoplasm] + 4 Sodium [extracellular]
   Genes: Slc24a1
   MetaNetX MNXR101920

1192. Calcium / sodium antiporter (1:3), reversible
   Calcium [cytoplasm] + 3 Sodium [extracellular] + 7.92523 prot_Q8K596 [cytoplasm] => Calcium [extracellular] + 3 Sodium [cytoplasm]
   Genes: Slc8a2
   MetaNetX MNXR96461

1193. Na+/Ca2+-K+ exchange
   Calcium [extracellular] + Potassium [extracellular] + 4 Sodium [cytoplasm] + 4.70746 prot_Q3UWW4 [cytoplasm] => Calcium [cytoplasm] + Potassium [cytoplasm] + 4 Sodium [extracellular]
   Genes: Slc24a2
   MetaNetX MNXR101920

1194. Transport of Homocarnosine
   Calcium [cytoplasm] + Proton [extracellular] + Homocarnosine [cytoplasm] => Calcium [extracellular] + Proton [cytoplasm] + Homocarnosine [extracellular]

1195. Na+/Ca2+-NH4+ exchange
   Calcium [extracellular] + 4 Sodium [cytoplasm] + Ammonium [extracellular] + 29.3696 prot_Q91WD8 [cytoplasm] => Calcium [cytoplasm] + 4 Sodium [extracellular] + Ammonium [cytoplasm]
   Genes: Slc24a1
   MetaNetX MNXR101921

1196. Na+/Ca2+-K+ exchange (reversible)
   Calcium [cytoplasm] + Potassium [cytoplasm] + 4 Sodium [extracellular] + 15.8529 prot_B2RQI4 [cytoplasm] => Calcium [extracellular] + Potassium [extracellular] + 4 Sodium [cytoplasm]
   Genes: Slc24a4
   MetaNetX MNXR101920

1197. Na+/Ca2+-NH4+ exchange
   Calcium [extracellular] + 4 Sodium [cytoplasm] + Ammonium [extracellular] + 4.70746 prot_Q3UWW4 [cytoplasm] => Calcium [cytoplasm] + 4 Sodium [extracellular] + Ammonium [cytoplasm]
   Genes: Slc24a2
   MetaNetX MNXR101921

1198. Na+/Ca2+-K+ exchange (reversible)
   Calcium [cytoplasm] + Potassium [cytoplasm] + 4 Sodium [extracellular] + 29.5795 prot_Q99PD7 [cytoplasm] => Calcium [extracellular] + Potassium [extracellular] + 4 Sodium [cytoplasm]
   Genes: Slc24a3
   MetaNetX MNXR101920

1199. Na+-K+-Cl- cotransport
   2 Chloride [extracellular] + Potassium [extracellular] + Sodium [extracellular] + 3.59518 prot_P55014 [cytoplasm] => 2 Chloride [cytoplasm] + Potassium [cytoplasm] + Sodium [cytoplasm]
   Genes: Slc12a1
   MetaNetX MNXR101968

1200. L-aspartate transport via Na, H symport and K antiport
   L-Aspartate [extracellular] + Proton [extracellular] + Potassium [cytoplasm] + 3 Sodium [extracellular] + 8.41042 prot_A2APL5 [cytoplasm] => L-Aspartate [cytoplasm] + Proton [cytoplasm] + Potassium [extracellular] + 3 Sodium [cytoplasm]
   Genes: Slc1a2
   MetaNetX MNXR96108

1201. Na+-K+-Cl- cotransport
   2 Chloride [extracellular] + Potassium [extracellular] + Sodium [extracellular] + 0.623716 prot_Q3TP36 [cytoplasm] => 2 Chloride [cytoplasm] + Potassium [cytoplasm] + Sodium [cytoplasm]
   Genes: Slc12a2
   MetaNetX MNXR101968

1202. L-aspartate transport via Na, H symport and K antiport
   L-Aspartate [extracellular] + Proton [extracellular] + Potassium [cytoplasm] + 3 Sodium [extracellular] + 1.83636 prot_Q7TQH6 [cytoplasm] => L-Aspartate [cytoplasm] + Proton [cytoplasm] + Potassium [extracellular] + 3 Sodium [cytoplasm]
   Genes: Slc1a7
   MetaNetX MNXR96108

1203. Na+/K+ Exchanging ATPase, EC 3.6.3.9
   Adenosine Triphosphate [cytoplasm] + Water [cytoplasm] + Potassium [extracellular] + Sodium [cytoplasm] + 0.0705714 prot_B0LAB6 [cytoplasm] + 0.651782 prot_Q8CGD9 [cytoplasm] => Adenosine Diphosphate [cytoplasm] + Proton [cytoplasm] + Potassium [cytoplasm] + Sodium [extracellular] + Orthophosphate [cytoplasm]
   Genes: Atp1b1 and Atp1a3
   Rhea 18353, 18354; MetaNetX MNXR102074

1204. Glutamate transport via Na, H symport and K antiport
   L-Glutamate [extracellular] + Proton [extracellular] + Potassium [cytoplasm] + 3 Sodium [extracellular] + 6.72599 prot_A0A1W2P762 [cytoplasm] => L-Glutamate [cytoplasm] + Proton [cytoplasm] + Potassium [extracellular] + 3 Sodium [cytoplasm]
   Genes: Slc1a6
   MetaNetX MNXR100302

1205. L-cystine/L-glutamate exchanger
   L-Cystine [extracellular] + L-Glutamate [cytoplasm] + 0.447689 prot_P10852 [cytoplasm] + 0.220518 prot_Q8BYV9 [cytoplasm] => L-Cystine [cytoplasm] + L-Glutamate [extracellular]
   Genes: Slc7a11 and Slc3a2
   MetaNetX MNXR97013

1206. Glutamate intake by system ASCT-1 transporter
   L-Glutamate [extracellular] + Sodium [extracellular] + L-Proline [cytoplasm] + 4.7077 prot_Q3US35 [cytoplasm] => L-Glutamate [cytoplasm] + Sodium [cytoplasm] + L-Proline [extracellular]
   Genes: Slc1a4
   MetaNetX MNXR100286

1207. L-glutamate secretion via secretory vesicle (ATP driven), EC 3.6.3.21
   Adenosine Triphosphate [cytoplasm] + L-Glutamate [cytoplasm] + Water [cytoplasm] + 9.42273 prot_A0A0R4J0A6 [cytoplasm] => Adenosine Diphosphate [cytoplasm] + L-Glutamate [extracellular] + Proton [cytoplasm] + Orthophosphate [cytoplasm]
   Genes: Slc17a6
   Rhea 29035, 29036; MetaNetX MNXR100297

1208. Na+/glutamate symport
   L-Glutamate [extracellular] + Sodium [extracellular] + 7.00391 prot_Q9DCP2 [cytoplasm] => L-Glutamate [cytoplasm] + Sodium [cytoplasm]
   Genes: Slc38a3
   Rhea 29031, 29032; MetaNetX MNXR100285

1209. L-glutamate secretion via secretory vesicle (ATP driven), EC 3.6.3.21
   Adenosine Triphosphate [cytoplasm] + L-Glutamate [cytoplasm] + Water [cytoplasm] + 0.330047 prot_Q3UE85 [cytoplasm] => Adenosine Diphosphate [cytoplasm] + L-Glutamate [extracellular] + Proton [cytoplasm] + Orthophosphate [cytoplasm]
   Genes: Slc17a8
   Rhea 29035, 29036; MetaNetX MNXR100297

1210. Glutamate transport via Na, H symport and K antiport
   L-Glutamate [extracellular] + Proton [extracellular] + Potassium [cytoplasm] + 3 Sodium [extracellular] + 1.16253 prot_Q6P1Z8 [cytoplasm] => L-Glutamate [cytoplasm] + Proton [cytoplasm] + Potassium [extracellular] + 3 Sodium [cytoplasm]
   Genes: Slc1a1
   MetaNetX MNXR100302

1211. L-glutamate secretion via secretory vesicle (ATP driven), EC 3.6.3.21
   Adenosine Triphosphate [cytoplasm] + L-Glutamate [cytoplasm] + Water [cytoplasm] + 284.742 prot_Q8JZR7 [cytoplasm] => Adenosine Diphosphate [cytoplasm] + L-Glutamate [extracellular] + Proton [cytoplasm] + Orthophosphate [cytoplasm]
   Genes: Slc17a7
   Rhea 29035, 29036; MetaNetX MNXR100297

1212. Glutamate transport via Na, H symport and K antiport
   L-Glutamate [extracellular] + Proton [extracellular] + Potassium [cytoplasm] + 3 Sodium [extracellular] + 1.18991 prot_D3YY51 [cytoplasm] => L-Glutamate [cytoplasm] + Proton [cytoplasm] + Potassium [extracellular] + 3 Sodium [cytoplasm]
   Genes: Slc1a3
   MetaNetX MNXR100302

1213. Orotate-Glutamate Antiport
   L-Glutamate [cytoplasm] + Orotate [extracellular] + 0.106023 prot_A0A3B2WD85 [cytoplasm] => L-Glutamate [extracellular] + Orotate [cytoplasm]
   Genes: Slc22a7
   MetaNetX MNXR102228

1214. Glutamate transport via Na, H symport and K antiport
   L-Glutamate [extracellular] + Proton [extracellular] + Potassium [cytoplasm] + 3 Sodium [extracellular] + 29.2207 prot_A2APL5 [cytoplasm] => L-Glutamate [cytoplasm] + Proton [cytoplasm] + Potassium [extracellular] + 3 Sodium [cytoplasm]
   Genes: Slc1a2
   MetaNetX MNXR100302

1215. Na+/K+ Exchanging ATPase, EC 3.6.3.9
   Adenosine Triphosphate [cytoplasm] + Water [cytoplasm] + Potassium [extracellular] + Sodium [cytoplasm] + 1.5419 prot_Q99ME6 [cytoplasm] + 4.27875 prot_Q9WV27 [cytoplasm] => Adenosine Diphosphate [cytoplasm] + Proton [cytoplasm] + Potassium [cytoplasm] + Sodium [extracellular] + Orthophosphate [cytoplasm]
   Genes: Atp1a4 and Atp1b4
   Rhea 18353, 18354; MetaNetX MNXR102074

1216. Glutamate transport via Na, H symport and K antiport
   L-Glutamate [extracellular] + Proton [extracellular] + Potassium [cytoplasm] + 3 Sodium [extracellular] + 2.65413 prot_Q7TQH6 [cytoplasm] => L-Glutamate [cytoplasm] + Proton [cytoplasm] + Potassium [extracellular] + 3 Sodium [cytoplasm]
   Genes: Slc1a7
   MetaNetX MNXR100302

1217. Na+/K+ Exchanging ATPase, EC 3.6.3.9
   Adenosine Triphosphate [cytoplasm] + Water [cytoplasm] + Potassium [extracellular] + Sodium [cytoplasm] + 0.642991 prot_B0LAB6 [cytoplasm] + 19.0354 prot_D3YYN7 [cytoplasm] => Adenosine Diphosphate [cytoplasm] + Proton [cytoplasm] + Potassium [cytoplasm] + Sodium [extracellular] + Orthophosphate [cytoplasm]
   Genes: Atp1b1 and Atp1a2
   Rhea 18353, 18354; MetaNetX MNXR102074

1218. Potassium transport via uniport (facilitated diffusion)
   Potassium [cytoplasm] + 1.43323 prot_P97794 [cytoplasm] + 1.66483 prot_Q8BIU4 [cytoplasm] => Potassium [extracellular]
   Genes: Kcnj8 and Abcc8
   Rhea 29463, 29464; MetaNetX MNXR100950

1219. Na+/K+ Exchanging ATPase, EC 3.6.3.9
   Adenosine Triphosphate [cytoplasm] + Water [cytoplasm] + Potassium [extracellular] + Sodium [cytoplasm] + 11.1436 prot_D3YYN7 [cytoplasm] + 4.45385 prot_Q99ME6 [cytoplasm] => Adenosine Diphosphate [cytoplasm] + Proton [cytoplasm] + Potassium [cytoplasm] + Sodium [extracellular] + Orthophosphate [cytoplasm]
   Genes: Atp1a2 and Atp1b4
   Rhea 18353, 18354; MetaNetX MNXR102074

1220. Potassium transport via uniport (facilitated diffusion)
   Potassium [cytoplasm] + 5.16191 prot_E9PUE8 [cytoplasm] + 1.43323 prot_P97794 [cytoplasm] => Potassium [extracellular]
   Genes: Kcnj8 and Abcc9
   Rhea 29463, 29464; MetaNetX MNXR100950

1221. Na+/K+ Exchanging ATPase, EC 3.6.3.9
   Adenosine Triphosphate [cytoplasm] + Water [cytoplasm] + Potassium [extracellular] + Sodium [cytoplasm] + 0.604574 prot_P97370 [cytoplasm] + 2.14963 prot_Q3TXF9 [cytoplasm] => Adenosine Diphosphate [cytoplasm] + Proton [cytoplasm] + Potassium [cytoplasm] + Sodium [extracellular] + Orthophosphate [cytoplasm]
   Genes: Atp1b3 and Atp1a1
   Rhea 18353, 18354; MetaNetX MNXR102074

1222. Potassium transport via uniport (facilitated diffusion)
   Potassium [cytoplasm] + 0.836521 prot_A0A1C7CYV4 [cytoplasm] + 1.66483 prot_Q8BIU4 [cytoplasm] => Potassium [extracellular]
   Genes: Kcnj11 and Abcc8
   Rhea 29463, 29464; MetaNetX MNXR100950

1223. Na+/K+ Exchanging ATPase, EC 3.6.3.9
   Adenosine Triphosphate [cytoplasm] + Water [cytoplasm] + Potassium [extracellular] + Sodium [cytoplasm] + 0.130314 prot_B0LAB6 [cytoplasm] + 4.27875 prot_Q9WV27 [cytoplasm] => Adenosine Diphosphate [cytoplasm] + Proton [cytoplasm] + Potassium [cytoplasm] + Sodium [extracellular] + Orthophosphate [cytoplasm]
   Genes: Atp1b1 and Atp1a4
   Rhea 18353, 18354; MetaNetX MNXR102074

1224. Potassium transport via uniport (facilitated diffusion)
   Potassium [cytoplasm] + 0.836521 prot_A0A1C7CYV4 [cytoplasm] + 5.16191 prot_E9PUE8 [cytoplasm] => Potassium [extracellular]
   Genes: Kcnj11 and Abcc9
   Rhea 29463, 29464; MetaNetX MNXR100950

1225. Na+/K+ Exchanging ATPase, EC 3.6.3.9
   Adenosine Triphosphate [cytoplasm] + Water [cytoplasm] + Potassium [extracellular] + Sodium [cytoplasm] + 0.278206 prot_I7HIF3 [cytoplasm] + 0.579585 prot_Q8CGD9 [cytoplasm] => Adenosine Diphosphate [cytoplasm] + Proton [cytoplasm] + Potassium [cytoplasm] + Sodium [extracellular] + Orthophosphate [cytoplasm]
   Genes: Atp1b2 and Atp1a3
   Rhea 18353, 18354; MetaNetX MNXR102074

1226. Potassium transport out via proton antiport
   Proton [extracellular] + Potassium [cytoplasm] => Proton [cytoplasm] + Potassium [extracellular]
   Rhea 29467, 29468; MetaNetX MNXR100939

1227. Na+/K+ Exchanging ATPase, EC 3.6.3.9
   Adenosine Triphosphate [cytoplasm] + Water [cytoplasm] + Potassium [extracellular] + Sodium [cytoplasm] + 0.278206 prot_I7HIF3 [cytoplasm] + 2.02634 prot_Q3TXF9 [cytoplasm] => Adenosine Diphosphate [cytoplasm] + Proton [cytoplasm] + Potassium [cytoplasm] + Sodium [extracellular] + Orthophosphate [cytoplasm]
   Genes: Atp1b2 and Atp1a1
   Rhea 18353, 18354; MetaNetX MNXR102074

1228. Na+/Ca2+-K+ exchange (reversible)
   Calcium [cytoplasm] + Potassium [cytoplasm] + 4 Sodium [extracellular] + 29.3696 prot_Q91WD8 [cytoplasm] => Calcium [extracellular] + Potassium [extracellular] + 4 Sodium [cytoplasm]
   Genes: Slc24a1
   MetaNetX MNXR101920

1229. Na+/K+ Exchanging ATPase, EC 3.6.3.9
   Adenosine Triphosphate [cytoplasm] + Water [cytoplasm] + Potassium [extracellular] + Sodium [cytoplasm] + 1.85781 prot_D3YYN7 [cytoplasm] + 0.278206 prot_I7HIF3 [cytoplasm] => Adenosine Diphosphate [cytoplasm] + Proton [cytoplasm] + Potassium [cytoplasm] + Sodium [extracellular] + Orthophosphate [cytoplasm]
   Genes: Atp1b2 and Atp1a2
   Rhea 18353, 18354; MetaNetX MNXR102074

1230. Na+/Ca2+-K+ exchange (reversible)
   Calcium [cytoplasm] + Potassium [cytoplasm] + 4 Sodium [extracellular] + 4.70746 prot_Q3UWW4 [cytoplasm] => Calcium [extracellular] + Potassium [extracellular] + 4 Sodium [cytoplasm]
   Genes: Slc24a2
   MetaNetX MNXR101920

1231. Na+/K+ Exchanging ATPase, EC 3.6.3.9
   Adenosine Triphosphate [cytoplasm] + Water [cytoplasm] + Potassium [extracellular] + Sodium [cytoplasm] + 0.390418 prot_B0LAB6 [cytoplasm] + 12.6066 prot_Q3TXF9 [cytoplasm] => Adenosine Diphosphate [cytoplasm] + Proton [cytoplasm] + Potassium [cytoplasm] + Sodium [extracellular] + Orthophosphate [cytoplasm]
   Genes: Atp1b1 and Atp1a1
   Rhea 18353, 18354; MetaNetX MNXR102074

1232. SRTNt6 LPAREN 2 RPAREN r
   2 Potassium [cytoplasm] + 2 Sodium [extracellular] + 15.7844 prot_Q5UBE7 [cytoplasm] + Serotonin [extracellular] => 2 Potassium [extracellular] + 2 Sodium [cytoplasm] + Serotonin [cytoplasm]
   Genes: Slc6a4
   MetaNetX MNXR104537

1233. Na+/K+ Exchanging ATPase, EC 3.6.3.9
   Adenosine Triphosphate [cytoplasm] + Water [cytoplasm] + Potassium [extracellular] + Sodium [cytoplasm] + 12.1545 prot_Q3TXF9 [cytoplasm] + 4.45385 prot_Q99ME6 [cytoplasm] => Adenosine Diphosphate [cytoplasm] + Proton [cytoplasm] + Potassium [cytoplasm] + Sodium [extracellular] + Orthophosphate [cytoplasm]
   Genes: Atp1b4 and Atp1a1
   Rhea 18353, 18354; MetaNetX MNXR102074

1234. SRTNt6 LPAREN 2 RPAREN r (reversible)
   2 Potassium [extracellular] + 2 Sodium [cytoplasm] + 15.7844 prot_Q5UBE7 [cytoplasm] + Serotonin [cytoplasm] => 2 Potassium [cytoplasm] + 2 Sodium [extracellular] + Serotonin [extracellular]
   Genes: Slc6a4
   MetaNetX MNXR104537

1235. HMR 9612
   Sodium [extracellular] + Serotonin [extracellular] => Sodium [cytoplasm] + Serotonin [cytoplasm]

1236. Serotonin Transport by Ent4 (reversible)
   Proton [cytoplasm] + 31.7814 prot_Q8R139 [cytoplasm] + Serotonin [cytoplasm] => Proton [extracellular] + Serotonin [extracellular]
   Genes: Slc29a4

1237. Serotonin Transport by Ent4
   Proton [extracellular] + 31.7814 prot_Q8R139 [cytoplasm] + Serotonin [extracellular] => Proton [cytoplasm] + Serotonin [cytoplasm]
   Genes: Slc29a4

1238. Serotonin uniport (reversible)
   92.3611 prot_A0A3B2WB35 [cytoplasm] + Serotonin [cytoplasm] => Serotonin [extracellular]
   Genes: Slc22a1
   MetaNetX MNXR104538

1239. Serotonin uniport
   92.3611 prot_A0A3B2WB35 [cytoplasm] + Serotonin [extracellular] => Serotonin [cytoplasm]
   Genes: Slc22a1
   MetaNetX MNXR104538

1240. Serotonin uniport (reversible)
   13.0859 prot_O70577 [cytoplasm] + Serotonin [cytoplasm] => Serotonin [extracellular]
   Genes: Slc22a2
   MetaNetX MNXR104538